AGORA 1.03 Fusobacterium periodonticum 1_1_41FAA: Cholesterol metabolism
Organism: Fusobacterium periodonticum 1_1_41FAA
3 reactions and 2 genes.

1. Dimethylallyltranstransferase (DMATT), EC 2.5.1.1
   Dimethylallyl diphosphate + Isopentenyl diphosphate → Geranyl diphosphate + Diphosphate  (cytosol)
   Genes: 469621.3.peg.1145

2. Geranyltranstransferase (GRTT), EC 2.5.1.10
   Geranyl diphosphate + Isopentenyl diphosphate → Farnesyl diphosphate + Diphosphate  (cytosol)
   Genes: 469621.3.peg.1145

3. Farnesyltranstransferase (FRTT), EC 2.5.1.29
   Farnesyl diphosphate + Isopentenyl diphosphate → 2-trans,6-trans,10-trans-geranylgeranyl diphosphate(3-) + Diphosphate  (cytosol)
   Genes: 469621.3.peg.1645